Pathway: Sulfur metabolism - Klebsiella michiganensis RC10
KEGG pathway kmi00920
Organism: Klebsiella michiganensis RC10 (Prokaryotes > Bacteria > Enterobacteria > Klebsiella)
Genes are placed on KEGG's reference pathway by orthology. The organism may not use every step.
Class: Metabolism > Energy metabolism

[Assimilatory sulfate reduction, sulfate => H2S (module M00176, complete in this genome)]
1) Sulfate <=> Adenylyl sulfate. ATP + Sulfate <=> Diphosphate + Adenylyl sulfate (R00529, EC 2.7.7.4). Catalysed by sulfate adenylyltransferase subunit 1: cysN (VW41_19025); sulfate adenylyltransferase subunit 2: VW41_19030.
2) Adenylyl sulfate => 3'-Phosphoadenylyl sulfate. ATP + Adenylyl sulfate <=> ADP + 3'-Phosphoadenylyl sulfate (R00509, EC 2.7.1.25). Catalysed by adenylylsulfate kinase: VW41_19020.
3) 3'-Phosphoadenylyl sulfate => Sulfite. Thioredoxin + 3'-Phosphoadenylyl sulfate <=> Thioredoxin disulfide + Sulfite + Adenosine 3',5'-bisphosphate (R02021, EC 1.8.4.8). Catalysed by phosphoadenosine phosphosulfate reductase: VW41_19040.
4) Sulfite <=> Hydrogen sulfide. Hydrogen sulfide + 3 NADP+ + 3 H2O <=> Sulfite + 3 NADPH + 3 H+ (R00858, EC 1.8.1.2). Catalysed by sulfite reductase (NADPH) flavoprotein alpha-component: cysJ (VW41_19050); sulfite reductase (NADPH) hemoprotein beta-component: VW41_19045.

[Cysteine biosynthesis, serine => cysteine (module M00021, complete in this genome)]
1) L-Serine => O-Acetyl-L-serine. L-Serine + Acetyl-CoA <=> O-Acetyl-L-serine + CoA (R00586, EC 2.3.1.30). Catalysed by serine O-acetyltransferase: cysE (VW41_00315).
2) O-Acetyl-L-serine + Hydrogen sulfide => L-Cysteine. O-Acetyl-L-serine + Hydrogen sulfide <=> L-Cysteine + Acetate (R00897, EC 2.5.1.47). Catalysed by cysteine synthase: VW41_04935, VW41_16245.

[Further reactions]
* 3'-Phosphoadenylyl sulfate => Adenylyl sulfate. 3'-Phosphoadenylyl sulfate + H2O <=> Adenylyl sulfate + Orthophosphate (R00508, EC 3.1.3.7). Catalysed by 3'(2'), 5'-bisphosphate nucleotidase: VW41_02230.
* O-Succinyl-L-homoserine + Hydrogen sulfide => Succinate + L-Homocysteine. O-Succinyl-L-homoserine + Hydrogen sulfide <=> L-Homocysteine + Succinate (R01288, EC 2.5.1.48). Catalysed by cystathionine gamma-synthase: VW41_00470.
* Dimethyl sulfoxide => Dimethyl sulfide. Dimethyl sulfide + Menaquinone + H2O <=> Dimethyl sulfoxide + Menaquinol (R09501, EC 1.8.5.3). Catalysed by anaerobic dimethyl sulfoxide reductase subunit A: VW41_07150; anaerobic dimethyl sulfoxide reductase subunit B: VW41_07155; anaerobic dimethyl sulfoxide reductase subunit C: VW41_07160.
* Thiosulfate => Sulfite. Thiosulfate + Cyanide ion <=> Sulfite + Thiocyanate (R01931, EC 2.8.1.1). Catalysed by thiosulfate/3-mercaptopyruvate sulfurtransferase: sseA (VW41_17155), VW41_11570; thiosulfate sulfurtransferase: glpE (VW41_22140).
* L-Homoserine => O-Succinyl-L-homoserine. Succinyl-CoA + L-Homoserine <=> CoA + O-Succinyl-L-homoserine (R01777, EC 2.3.1.46). Catalysed by homoserine O-acetyltransferase/O-succinyltransferase: VW41_18555; homoserine O-succinyltransferase/O-acetyltransferase: VW41_00575.
* Taurine => Sulfite. Taurine + 2-Oxoglutarate + Oxygen <=> Sulfite + Aminoacetaldehyde + Succinate + CO2 (R05320, EC 1.14.11.17). Catalysed by taurine dioxygenase: tauD (VW41_20550).
* Alkanesulfonate => Sulfite. Alkanesulfonate + Reduced FMN + Oxygen <=> Aldehyde + FMN + Sulfite + H2O (R07210, EC 1.14.14.5). Catalysed by FMN reductase: VW41_07340; alkanesulfonate monooxygenase: VW41_07330.
* Methanesulfonic acid => Sulfite. Methanesulfonic acid + Reduced FMN + Oxygen <=> FMN + Sulfite + H2O + Formaldehyde (R10206, EC 1.14.14.34, 1.14.14.5). Catalysed by FMN reductase: VW41_07340; alkanesulfonate monooxygenase: VW41_07330.

[Other genes on the map]
* VW41_16295: thiosulfate transporter subunit [K02048]
* VW41_00355: sulfate transporter subunit [K23163]
* VW41_16290: sulfate/thiosulfate transporter subunit [K02046]
* cysW (VW41_16285): sulfate/thiosulfate transporter permease subunit [K02047]
* VW41_16280: sulfate/thiosulfate transporter subunit [K02045; EC 7.3.2.3]
* tauA (VW41_20565): taurine ABC transporter substrate-binding protein [K15551]
* VW41_20555: taurine transporter subunit [K15552]
* tauB (VW41_20560): taurine transporter ATP-binding subunit [K10831; EC 7.6.2.7]
* VW41_07335: alkanesulfonate transporter substrate-binding subunit [K15553]
* ssuC (VW41_07325): alkanesulfonate transporter permease subunit [K15554]
* ssuB (VW41_07320): aliphatic sulfonates transport ATP-binding subunit [K15555; EC 7.6.2.14]

[Modules complete in this genome]
* Cysteine biosynthesis, serine => cysteine (M00021)
* Assimilatory sulfate reduction, sulfate => H2S (M00176)
